tarmod (hongzhonglu/AlphaGEM): Transport [c, mm]
Organism: Saccharomyces cerevisiae S288C
15 reactions and 4 genes.

1. H2O transport, cytoplasm-mitochondrial membrane (r_3668)
   H2O [cytosol] <=> H2O [mitochondrial membrane]

2. carbon dioxide transport, cytoplasm-mitochondrial membrane (r_3669)
   CO2 [cytosol] <=> CO2 [mitochondrial membrane]

3. palmitoleoyl-CoA transport, cytoplasm-mitochondrial membrane (r_3670)
   palmitoleoyl-CoA(4-) [cytosol] <=> palmitoleoyl-CoA(4-) [mitochondrial membrane]

4. oleoyl-CoA transport, cytoplasm-mitochondrial membrane (r_3671)
   oleoyl-CoA [cytosol] <=> oleoyl-CoA [mitochondrial membrane]

5. diglyceride (1-16:0, 2-16:1) transport, mitochondrial membrane-cytoplasm (r_3672)
   diglyceride (1-16:0, 2-16:1) [mitochondrial membrane] <=> diglyceride (1-16:0, 2-16:1) [cytosol]

6. diglyceride (1-16:1, 2-16:1) transport, mitochondrial membrane-cytoplasm (r_3673)
   diglyceride (1-16:1, 2-16:1) [mitochondrial membrane] <=> diglyceride (1-16:1, 2-16:1) [cytosol]

7. diglyceride (1-18:0, 2-16:1) transport, mitochondrial membrane-cytoplasm (r_3674)
   diglyceride (1-18:0, 2-16:1) [mitochondrial membrane] <=> diglyceride (1-18:0, 2-16:1) [cytosol]

8. diglyceride (1-18:1, 2-16:1) transport, mitochondrial membrane-cytoplasm (r_3675)
   diglyceride (1-18:1, 2-16:1) [mitochondrial membrane] <=> diglyceride (1-18:1, 2-16:1) [cytosol]

9. diglyceride (1-16:0, 2-18:1) transport, mitochondrial membrane-cytoplasm (r_3676)
   diglyceride (1-16:0, 2-18:1) [mitochondrial membrane] <=> diglyceride (1-16:0, 2-18:1) [cytosol]

10. diglyceride (1-16:1, 2-18:1) transport, mitochondrial membrane-cytoplasm (r_3677)
   diglyceride (1-16:1, 2-18:1) [mitochondrial membrane] <=> diglyceride (1-16:1, 2-18:1) [cytosol]

11. palmitate transport, mitochondrial membrane-cytoplasm (r_3678)
   palmitate [mitochondrial membrane] <=> palmitate [cytosol]

12. stearate transport, mitochondrial membrane-cytoplasm (r_3679)
   stearate [mitochondrial membrane] <=> stearate [cytosol]

13. coenzyme A transport, mitochondrial membrane-cytoplasm (r_3680)
   CoA [mitochondrial membrane] <=> CoA [cytosol]
   Genes: A0A1D8PED5 or Q5A7A9 or Q5ANI2 or A0A1D8PG00

14. phosphatidylglycerol transport (r_4060)
   phosphatidylglycerol backbone [mitochondrial membrane] => phosphatidylglycerol backbone [cytosol]
   Note: pseudo-reaction part of the SLIMEr formalism (PR #112); units in mg/gDWh

15. cardiolipin transport (r_4061)
   cardiolipin backbone [mitochondrial membrane] => cardiolipin backbone [cytosol]
   Note: pseudo-reaction part of the SLIMEr formalism (PR #112); units in mg/gDWh